Cofactor and Prosthetic Group Biosynthesis in Escherichia coli (genome 562.45705) (part 1 of 2)
Subsystem of BiGGr 562_45705, a genome-scale metabolic model of Escherichia coli (genome 562.45705). It holds 221 reactions and 186 genes.
The model file names no subsystems; reactions are grouped by the subsystem or pathway that their identifiers have in BiGG, VMH, KEGG or MetaCyc, so a group may be only a fragment of its pathway.

1. 3,4-Dihydroxy-2-butanone-4-phosphate synthase (DB4PS), EC 4.1.99.12
   D-ribulose 5-phosphate(2-) → (2S)-2-hydroxy-3-oxobutyl phosphate(2-) + formate + hydron  (cytosol)
   Genes: OOMANIEK_05110

2. riboflavin synthase (RBFSa_1)
   5-amino-6-(D-ribitylamino)uracil + (2S)-2-hydroxy-3-oxobutyl phosphate(2-) → 6,7-dimethyl-8-(1-D-ribityl)lumazine + 2 H2O + phosphate  (cytosol)
   Genes: OOMANIEK_01779

3. riboflavin synthase (RBFSb), EC 2.5.1.9
   2 6,7-dimethyl-8-(1-D-ribityl)lumazine → 5-amino-6-(D-ribitylamino)uracil + riboflavin  (cytosol)
   Genes: OOMANIEK_03441

4. Riboflavin kinase (__Ecoli_panGEMs__RBFK)
   ATP(4-) + riboflavin → FMN + ADP(3-) + hydron  (cytosol)
   Genes: OOMANIEK_01340

5. Acid phosphatase (FMN) (__Ecoli_panGEMs__ACP1_FMN)
   FMN + H2O → phosphate + riboflavin  (cytosol)
   Genes: OOMANIEK_00458 or OOMANIEK_01813 or OOMANIEK_02342

6. flavin reductase (FLVR), EC 1.5.1.30, 1.5.1.41
   hydron + NADPH(4-) + riboflavin → NADP(3-) + 1,5-dihydroriboflavin  (cytosol)
   Genes: OOMANIEK_00427 or (OOMANIEK_04801 and OOMANIEK_04800)

7. glutathione oxidoreductase (GTHOr), EC 1.8.1.7
   glutathione disulfide(2-) + hydron + NADPH(4-) ⇌ 2 glutathionate(1-) + NADP(3-)  (cytosol)
   Genes: OOMANIEK_00256

8. formaldehyde glutathione ligase (spontaneous) (FALGTHLs), EC 4.4.1.22
   formaldehyde + glutathionate(1-) ⇌ S-(hydroxymethyl)glutathione(1-)  (cytosol)
   Genes: none (spontaneous)

9. formaldehyde dehydrogenase (FALDH2), EC 1.1.1, 1.1.1.284
   S-(hydroxymethyl)glutathione(1-) + NAD(1-) ⇌ S-formylglutathionate(1-) + hydron + NADH(2-)  (cytosol)
   Genes: OOMANIEK_01721

10. S-Formylglutathione hydralase (SFGTHi), EC 3.1.2.12
   S-formylglutathionate(1-) + H2O → formate + glutathionate(1-) + hydron  (cytosol)
   Genes: OOMANIEK_04051 or OOMANIEK_01720

11. 5-amino-6-(5-phosphoribosylamino)uracil reductase (APRAUR), EC 1.1.1.193
   5-amino-6-(5-phospho-D-ribosylamino)uracil(2-) + hydron + NADPH(4-) → 5-amino-6-(5-phosphoribitylamino)uracil(2-) + NADP(3-)  (cytosol)
   Genes: OOMANIEK_01778

12. pyrimidine phosphatase (PMDPHT), EC 3.1.3.-, 3.1.3.104
   5-amino-6-(5-phosphoribitylamino)uracil(2-) + H2O → 5-amino-6-(D-ribitylamino)uracil + phosphate  (cytosol)
   Genes: OOMANIEK_02342 or OOMANIEK_00458

13. NADP phosphatase (NADPPPS), EC 3.1.3.-, 3.1.3.1, 3.1.3.2
   H2O + NADP(3-) → NAD(1-) + phosphate  (cytosol)

14. Sirohydrochlorin dehydrogenase (NAD) (__Ecoli_panGEMs__SHCHD2)
   NAD(1-) + precorrin-2(7-) → Sirohydrochlorin + hydron + NADH(2-)  (cytosol)
   Genes: OOMANIEK_00124

15. Sirohydrochlorin ferrochelatase (__Ecoli_panGEMs__SHCHF)
   Sirohydrochlorin + iron(2+) → 3 hydron + siroheme(8-)  (cytosol)
   Genes: OOMANIEK_00124

16. coproporphyrinogen oxidase (O2 required) (CPPPGO), EC 1.3.3.3
   coproporphyrinogen III(4-) + 2 hydron + dioxygen → 2 CO2 + 2 H2O + protoporphyrinogen(2-)  (cytosol)
   Genes: OOMANIEK_04482

17. protoporphyrinogen oxidase (aerobic) (PPPGO), EC 1.3.3.4
   1.5 dioxygen + protoporphyrinogen(2-) → 3 H2O + protoporphyrinate  (cytosol)
   Genes: OOMANIEK_00421

18. Ferrochelatase (FCLT), EC 4.99.1.1
   iron(2+) + protoporphyrinate → 2 hydron + ferroheme b(2-)  (cytosol)
   Genes: OOMANIEK_01841 or OOMANIEK_04477 or OOMANIEK_02580

19. uroporphyrinogen decarboxylase (uroporphyrinogen III) (UPPDC1), EC 4.1.1.37
   4 hydron + uroporphyrinogen III(8-) → 4 CO2 + coproporphyrinogen III(4-)  (cytosol)
   Genes: OOMANIEK_00793

20. Oxygen Independent coproporphyrinogen-III oxidase (CPPPGO2), EC 1.3.98.3, 1.3.99.22
   2 (S)-S-adenosyl-L-methionine + coproporphyrinogen III(4-) → 2 CO2 + 2 5'-deoxyadenosine + 2 L-methionine + protoporphyrinogen(2-)  (cytosol)
   Genes: OOMANIEK_00403

21. 5'-deoxyadenosine nuclosidase (5DOAN)
   5'-deoxyadenosine + H2O → 5-deoxy-D-ribose + adenine  (cytosol)
   Genes: OOMANIEK_01474

22. protoporphyrinogen oxidase (anaerobic) (PPPGO3), EC 1.3.3.4
   3 fumarate(2-) + protoporphyrinogen(2-) → protoporphyrinate + 3 succinate(2-)  (cytosol)
   Genes: OOMANIEK_00421

23. thiamine-phosphate diphosphorylase (TMPPP), EC 2.5.1.3
   4-amino-2-methyl-5-diphosphonatooxymethylpyrimidine(3-) + 4-methyl-5-(2-phosphonatooxyethyl)thiazole(2-) + hydron → diphosphate(3-) + thiamine(1+) monophosphate(2-)  (cytosol)
   Genes: OOMANIEK_00789

24. (L-seryl)adenylate synthase (SERASr)
   ATP(4-) + hydron + L-serine ⇌ diphosphate(3-) + L-seryl-AMP  (cytosol)
   Genes: OOMANIEK_02004

25. enterochelin synthase (ENTCS)
   3 2,3-dihydroxybenzoyl 5'-adenylate(1-) + 3 L-seryl-AMP → 6 adenosine 5'-monophosphate(2-) + enterobactin + 9 hydron  (cytosol)
   Genes: OOMANIEK_02000

26. phosphopantothenoylcysteine decarboxylase (PPCDC), EC 4.1.1.36
   N-[(R)-4-phosphonatopantothenoyl]-L-cysteinate(3-) + hydron → CO2 + D-pantetheine 4'-phosphate(2-)  (cytosol)
   Genes: OOMANIEK_00641

27. pantetheine-phosphate adenylyltransferase (PTPATi), EC 2.7.7.3
   ATP(4-) + hydron + D-pantetheine 4'-phosphate(2-) → 3'-dephospho-CoA(2-) + diphosphate(3-)  (cytosol)
   Genes: OOMANIEK_00646

28. dephospho-CoA kinase (DPCOAK), EC 2.7.1.24
   ATP(4-) + 3'-dephospho-CoA(2-) → ADP(3-) + coenzyme A(4-) + hydron  (cytosol)
   Genes: OOMANIEK_01418

29. ThDP adenylyl transferase (ThDPAT), EC 2.7.7
   ADP(3-) + hydron + thiamine(1+) diphosphate(3-) → adenosine thiamine triphosphate(2-) + phosphate  (cytosol)

30. Acyl-carrier protein synthase (__Ecoli_panGEMs__ACPS1)
   Apoprotein + coenzyme A(4-) → Acyl carrier protein + hydron + adenosine 3',5'-bismonophosphate(4-)  (cytosol)
   Genes: OOMANIEK_04609 or OOMANIEK_00230

31. FMN adenylyltransferase (__Ecoli_panGEMs__FMNAT)
   FMN + ATP(4-) + hydron → FAD + diphosphate(3-)  (cytosol)
   Genes: OOMANIEK_01340

32. nicotinamide-nucleotide adenylyltransferase (NMNAT), EC 2.7.7.1, 2.7.7.18
   ATP(4-) + hydron + NMN(-) → NAD(1-) + diphosphate(3-)  (cytosol)
   Genes: OOMANIEK_01306 or OOMANIEK_02057

33. NAD diphosphatase (NPH), EC 3.6.1.22, 3.6.1.9
   H2O + NAD(1-) → adenosine 5'-monophosphate(2-) + 2 hydron + NMN(-)  (cytosol)
   Genes: OOMANIEK_00792 or OOMANIEK_04458

34. 2,3-dihydro-2,3-dihydroxybenzoate dehydrogenase (DHBD), EC 1.3.1.28
   2,3-dihydroxy-2,3-dihydrobenzoate + NAD(1-) ⇌ 2,3-dihydroxybenzoate + hydron + NADH(2-)  (cytosol)
   Genes: OOMANIEK_02014

35. 2,3-dihydroxybenzoate adenylate synthase (DHBS), EC 2.7.7.58
   2,3-dihydroxybenzoate + ATP(4-) + hydron → 2,3-dihydroxybenzoyl 5'-adenylate(1-) + diphosphate(3-)  (cytosol)
   Genes: OOMANIEK_02012

36. Glutamyl-tRNA reductase (__Ecoli_panGEMs__GLUTRR)
   L-Glutamyl-tRNA(Glu) + hydron + NADPH(4-) → TRNA (Glu) + (S)-4-amino-5-oxopentanoic acid + NADP(3-)  (cytosol)
   Genes: OOMANIEK_02825

37. glutamate-1-semialdehyde aminotransferase (G1SAT), EC 5.4.3.8
   (S)-4-amino-5-oxopentanoic acid ⇌ 5-aminolevulinic acid  (cytosol)
   Genes: OOMANIEK_01469

38. porphobilinogen synthase (PPBNGS), EC 4.2.1.24
   2 5-aminolevulinic acid → 2 H2O + hydron + porphobilinogen(1-)  (cytosol)
   Genes: OOMANIEK_01730

39. 1-deoxy-D-xylulose 5-phosphate synthase (DXPS), EC 2.2.1.7
   glyceraldehyde 3-phosphate(2-) + hydron + pyruvate → CO2 + 1-deoxy-D-xylulose 5-phosphate(2-)  (cytosol)
   Genes: OOMANIEK_01784

40. 1-deoxy-D-xylulose reductoisomerase (DXPRIi), EC 1.1.1.267
   1-deoxy-D-xylulose 5-phosphate(2-) + hydron + NADPH(4-) → 2-C-methyl-D-erythritol 4-phosphate(2-) + NADP(3-)  (cytosol)
   Genes: OOMANIEK_01487

41. 2-C-methyl-D-erythritol 4-phosphate cytidylyltransferase (MEPCT), EC 2.7.7.60
   2-C-methyl-D-erythritol 4-phosphate(2-) + CTP(4-) + hydron → 4-CDP-2-C-methyl-D-erythritol(2-) + diphosphate(3-)  (cytosol)
   Genes: OOMANIEK_04783

42. 4-(cytidine 5'-diphospho)-2-C-methyl-D-erythritol kinase (CDPMEK), EC 2.7.1.148
   4-CDP-2-C-methyl-D-erythritol(2-) + ATP(4-) → 4-CDP-2-C-methyl-D-erythritol 2-phosphate(4-) + ADP(3-) + hydron  (cytosol)
   Genes: OOMANIEK_02823

43. 2-C-methyl-D-erythritol 2,4-cyclodiphosphate synthase (MECDPS), EC 4.6.1.12
   4-CDP-2-C-methyl-D-erythritol 2-phosphate(4-) → 2-C-methyl-D-erythritol 2,4-cyclic diphosphate(2-) + cytidine 5'-monophosphate(2-)  (cytosol)
   Genes: OOMANIEK_04782

44. 2C-methyl-D-erythritol 2,4 cyclodiphosphate dehydratase (__Ecoli_panGEMs__MECDPDH5)
   2-C-methyl-D-erythritol 2,4-cyclic diphosphate(2-) + 2 Flavodoxin reduced + hydron → 2 Flavodoxin semi oxidized + (2E)-4-hydroxy-3-methylbut-2-enyl diphosphate(3-) + H2O  (cytosol)
   Genes: (OOMANIEK_04561 and OOMANIEK_04950) or (OOMANIEK_04561 and OOMANIEK_02099)

45. 1-hydroxy-2-methyl-2-(E)-butenyl 4-diphosphate reductase (dmpp) (DMPPS), EC 1.17.1.2
   (2E)-4-hydroxy-3-methylbut-2-enyl diphosphate(3-) + hydron + NADH(2-) → prenyl diphosphate(3-) + H2O + NAD(1-)  (cytosol)
   Genes: OOMANIEK_01344

46. dimethylallyltranstransferase (DMATT), EC 2.5.1.1
   prenyl diphosphate(3-) + isopentenyl diphosphate(3-) → geranyl diphosphate(3-) + diphosphate(3-)  (cytosol)
   Genes: OOMANIEK_01785

47. geranyltranstransferase (GRTT), EC 2.5.1.10
   geranyl diphosphate(3-) + isopentenyl diphosphate(3-) → 2-trans,6-trans-farnesyl diphosphate(3-) + diphosphate(3-)  (cytosol)
   Genes: OOMANIEK_01785

48. Undecaprenyl diphosphate synthase (UDCPDPS), EC 2.5.1, 2.5.1.31, 2.5.1.
   2-trans,6-trans-farnesyl diphosphate(3-) + 8 isopentenyl diphosphate(3-) → 8 diphosphate(3-) + ditrans,polycis-undecaprenyl diphosphate(3-)  (cytosol)
   Genes: OOMANIEK_01488

49. Heme O synthase (__Ecoli_panGEMs__HEMEOS)
   2-trans,6-trans-farnesyl diphosphate(3-) + H2O + ferroheme b(2-) → ferroheme o(2-) + diphosphate(3-)  (cytosol)
   Genes: OOMANIEK_01795

50. Octaprenyl pyrophosphate synthase (OCTDPS), EC 2.5.1.90
   2-trans,6-trans-farnesyl diphosphate(3-) + 5 isopentenyl diphosphate(3-) → all-trans-octaprenyl diphosphate(3-) + 5 diphosphate(3-)  (cytosol)
   Genes: OOMANIEK_05336

51. Hydroxybenzoate octaprenyltransferase (HBZOPT), EC 2.5.1.39
   4-hydroxybenzoate + all-trans-octaprenyl diphosphate(3-) → 4-hydroxy-3-octaprenylbenzoate + diphosphate(3-)  (cytosol)
   Genes: OOMANIEK_00850

52. Octaprenyl-hydroxybenzoate decarboxylase (OPHBDC), EC 4.1.1.98
   4-hydroxy-3-octaprenylbenzoate + hydron → 2-octaprenylphenol + CO2  (cytosol)
   Genes: OOMANIEK_04265

53. 2-Octaprenylphenol hydroxylase (anaerobic) (OPHHX3)
   2-octaprenylphenol + 2 ATP(4-) + 3 H2O + NAD(1-) → 3-(all-trans-octaprenyl)benzene-1,2-diol + 2 ADP(3-) + 3 hydron + NADH(2-) + 2 phosphate  (cytosol)

54. 2-octaprenyl-6-hydroxyphenol methylase (OHPHM), EC 2.1.1.222
   3-(all-trans-octaprenyl)benzene-1,2-diol + (S)-S-adenosyl-L-methionine → 2-methoxy-6-(all-trans-octaprenyl)phenol + S-adenosyl-L-homocysteine zwitterion + hydron  (cytosol)
   Genes: OOMANIEK_04186

55. 2-octaprenyl-6-methoxyphenol hydroxylase (NADPH) (OMPHHXy)
   2-methoxy-6-(all-trans-octaprenyl)phenol + hydron + NADPH(4-) + dioxygen → 6-methoxy-2-octaprenylhydroquinone + H2O + NADP(3-)  (cytosol)
   Genes: OOMANIEK_04962

56. 2-Octaprenyl-6-methoxy-benzoquinol methylase (OMBZLM), EC 2.1.1.201
   6-methoxy-2-octaprenylhydroquinone + (S)-S-adenosyl-L-methionine → 5-methoxy-2-methyl-3-octaprenylhydroquinone + S-adenosyl-L-homocysteine zwitterion + hydron  (cytosol)
   Genes: OOMANIEK_00436

57. 2-Octaprenyl-3-methyl-6-methoxy-1,4-benzoquinol hydroxylase (anaerobic) (OMMBLHX3)
   5-methoxy-2-methyl-3-octaprenylhydroquinone + 2 ATP(4-) + 3 H2O + NAD(1-) → 3-demethylubiquinol-8 + 2 ADP(3-) + 3 hydron + NADH(2-) + 2 phosphate  (cytosol)

58. 3-Dimethylubiquinonol 3-methyltransferase (DMQMT), EC 2.1.1.64
   3-demethylubiquinol-8 + (S)-S-adenosyl-L-methionine → S-adenosyl-L-homocysteine zwitterion + hydron + ubiquinol-8  (cytosol)
   Genes: OOMANIEK_04186

59. nicotinate-nucleotide diphosphorylase (carboxylating) (NNDPR), EC 2.4.2.19
   2 hydron + 5-O-phosphonato-alpha-D-ribofuranosyl diphosphate(5-) + quinolinate(2-) → CO2 + nicotinate D-ribonucleotide(2-) + diphosphate(3-)  (cytosol)
   Genes: OOMANIEK_01423

60. Nicotinate-nucleotide dimethylbenzimidazole phosphoribosyltransferase (NNDMBRT), EC 2.4.2.21
   5,6-dimethylbenzimidazole + nicotinate D-ribonucleotide(2-) → alpha-ribazole 5'-phosphate(2-) + hydron + nicotinate  (cytosol)
   Genes: OOMANIEK_03855

61. alpha-ribazole 5-phosphate phosphatase (RZ5PP), EC 3.1.3.73
   alpha-ribazole 5'-phosphate(2-) + H2O → phosphate + alpha-ribazole  (cytosol)
   Genes: OOMANIEK_02056

62. Adenosylcobalamin 5'-phosphate synthase (ADOCBLS), EC 2.7.8.26
   adenosylcobinamide guanosyl diphosphate(1-) + alpha-ribazole → cobamamide + guanosine 5'-monophosphate(2-) + hydron  (cytosol)
   Genes: OOMANIEK_03856

63. cob(I)alamin adenosyltransferase (CBLAT), EC 2.5.1.17
   ATP(4-) + cob(I)alamin(1-) + hydron ⇌ cobamamide + triphosphate(4-)  (cytosol)
   Genes: OOMANIEK_02968

64. Cobinamide adenyltransferase (CBIAT), EC 2.5.1.17
   ATP(4-) + cobinamide + hydron ⇌ adenosylcobinamide + triphosphate(4-)  (cytosol)
   Genes: OOMANIEK_02968

65. Adenosyl cobinamide kinase (ADOCBIK), EC 2.7.1.156
   adenosylcobinamide + ATP(4-) → adenosylcobinamide phosphate(1-) + ADP(3-) + hydron  (cytosol)
   Genes: OOMANIEK_03857

66. Adenosyl cobinamide phosphate guanyltransferase (ACBIPGT), EC 2.7.7.62
   adenosylcobinamide phosphate(1-) + GTP(4-) + hydron → adenosylcobinamide guanosyl diphosphate(1-) + diphosphate(3-)  (cytosol)
   Genes: OOMANIEK_03857

67. FAD reductase (__Ecoli_panGEMs__FADRx)
   FAD + hydron + NADH(2-) → FADH2(2-) + NAD(1-)  (cytosol)
   Genes: OOMANIEK_00427

68. Fe(III) reduction (__Ecoli_panGEMs__FE3Ri)
   FADH2(2-) + 2 iron(3+) → FAD + 2 iron(2+) + 2 hydron  (cytosol)
   Genes: OOMANIEK_00427

69. SUF [2Fe-2S] Synthesis (__Ecoli_panGEMs__S2FE2SS)
   SufBCD scaffold complex + 2 SufSE with bound sulfur + ATP(4-) + FADH2(2-) + 2 iron(2+) + H2O → FAD + SufBCD with bound [2Fe-2S] cluster + 2 SufSE sulfur acceptor complex + ADP(3-) + 7 hydron + phosphate  (cytosol)
   Genes: OOMANIEK_03459 and OOMANIEK_03462 and OOMANIEK_03460 and OOMANIEK_03461 and OOMANIEK_03458

70. SUF [2Fe-2S] Transfer (__Ecoli_panGEMs__S2FE2ST)
   SufBCD with bound [2Fe-2S] cluster + 4 hydron → di-mu-sulfido-diiron(2+) + SufBCD scaffold complex  (cytosol)
   Genes: OOMANIEK_03461 and OOMANIEK_03460 and OOMANIEK_03463 and OOMANIEK_03462

71. Biotin synthase (__Ecoli_panGEMs__BTS5)
   di-mu-sulfido-diiron(2+) + (S)-S-adenosyl-L-methionine + (4R,5S)-dethiobiotin(1-) → [2Fe-1S] desulfurated iron-sulfur cluster + biotinate + 5'-deoxyadenosine + hydron + L-methionine  (cytosol)
   Genes: OOMANIEK_02263

72. SUF [2Fe-2S] regeneration (__Ecoli_panGEMs__S2FE2SR)
   [2Fe-1S] desulfurated iron-sulfur cluster + SufBCD scaffold complex + SufSE with bound sulfur + ATP(4-) + H2O → SufBCD with bound [2Fe-2S] cluster + SufSE sulfur acceptor complex + ADP(3-) + 5 hydron + phosphate  (cytosol)
   Genes: OOMANIEK_03459 and OOMANIEK_03458 and OOMANIEK_03461 and OOMANIEK_03460 and OOMANIEK_03462

73. SUF [2Fe-2S] Synthesis II (__Ecoli_panGEMs__S2FE2SS2)
   SufBCD with bound [2Fe-2S] cluster + 2 SufSE with bound sulfur + ATP(4-) + FADH2(2-) + 2 iron(2+) + H2O → FAD + SufBCD with two bound [2Fe-2S] clusters + 2 SufSE sulfur acceptor complex + ADP(3-) + 7 hydron + phosphate  (cytosol)
   Genes: OOMANIEK_03459 and OOMANIEK_03462 and OOMANIEK_03460 and OOMANIEK_03461 and OOMANIEK_03458

74. SUF [4Fe-4S] Reduction (__Ecoli_panGEMs__S4FE4SR)
   SufBCD with two bound [2Fe-2S] clusters + FADH2(2-) + 2 hydron → FAD + SufBCD with bound [4Fe-4S] cluster  (cytosol)
   Genes: OOMANIEK_03461 and OOMANIEK_03460 and OOMANIEK_03462

75. SUF [4Fe-4S] Transfer (__Ecoli_panGEMs__S4FE4ST)
   SufBCD with bound [4Fe-4S] cluster + 4 hydron → tetra-mu3-sulfido-tetrairon(2+) + SufBCD scaffold complex  (cytosol)
   Genes: OOMANIEK_03461 and OOMANIEK_03460 and OOMANIEK_03463 and OOMANIEK_03462

76. Lipoate synthase (__Ecoli_panGEMs__LIPOS)
   tetra-mu3-sulfido-tetrairon(2+) + Octanoate (protein bound) + 2 (S)-S-adenosyl-L-methionine + hydron + NAD(1-) → di-mu-sulfido-diiron(2+) + Lipoate (protein bound) + 2 5'-deoxyadenosine + 2 iron(2+) + 2 L-methionine + NADH(2-)  (cytosol)
   Genes: OOMANIEK_02046

77. ISC [2Fe-2S] Synthesis (__Ecoli_panGEMs__I2FE2SS)
   2 IscS with bound sulfur + IscU scaffold protein + FADH2(2-) + 2 iron(2+) → FAD + 2 IscS sulfur acceptor protein + IscU with bound [2Fe-2S] cluster + 6 hydron  (cytosol)
   Genes: OOMANIEK_04576 and OOMANIEK_04575

78. ISC Cysteine desulfuration (__Ecoli_panGEMs__ICYSDS)
   IscS sulfur acceptor protein + L-cysteine zwitterion → IscS with bound sulfur + L-alanine  (cytosol)
   Genes: OOMANIEK_04576

79. MoaD sulfuration (nadh, assumed) (__Ecoli_panGEMs__MOADSUx)
   IscS with bound sulfur + MoaD Protein with bound AMP + NADH(2-) → IscS sulfur acceptor protein + MoaD Protein with thiocarboxylate + adenosine 5'-monophosphate(2-) + NAD(1-)  (cytosol)
   Genes: OOMANIEK_02272 and OOMANIEK_04576

80. Molybdopterin synthase (__Ecoli_panGEMs__MPTS)
   Cyclic pyranopterin monophosphate + 2 MoaD Protein with thiocarboxylate + copper(2+) → 2 MoaD Protein with carboxylate + Molybdopterin + 5 hydron  (cytosol)
   Genes: OOMANIEK_02273 and OOMANIEK_02272

81. Molybdopterin synthase sulfurylase (__Ecoli_panGEMs__MPTSS)
   MoaD Protein with carboxylate + ATP(4-) + hydron → MoaD Protein with bound AMP + diphosphate(3-)  (cytosol)
   Genes: OOMANIEK_02323

82. Molybdopterin adenylyltransferase (__Ecoli_panGEMs__MPTAT)
   Molybdopterin + ATP(4-) + hydron → Adenylated molybdopterin + diphosphate(3-)  (cytosol)
   Genes: OOMANIEK_01326

83. Bis-molybdenum cofactor synthase (__Ecoli_panGEMs__BMOCOS)
   Molybdenum cofactor + Adenylated molybdopterin → Bis-molybdenum cofactor + adenosine 5'-monophosphate(2-) + copper(2+)  (cytosol)
   Genes: OOMANIEK_02324

84. Bis-molybdopterin guanine dinucleotide synthase (single GDP) (__Ecoli_panGEMs__BMOGDS1)
   Bis-molybdenum cofactor + GTP(4-) + hydron → Bis-molybdopterin mono-guanine dinucleotide + diphosphate(3-)  (cytosol)
   Genes: OOMANIEK_00414 or (OOMANIEK_00414 and OOMANIEK_00415)

85. Bis-molybdopterin guanine dinucleotide synthase (__Ecoli_panGEMs__BMOGDS2)
   Bis-molybdopterin mono-guanine dinucleotide + GTP(4-) + hydron → Bis-molybdopterin guanine dinucleotide + diphosphate(3-)  (cytosol)
   Genes: (OOMANIEK_00414 and OOMANIEK_00415) or OOMANIEK_00414

86. Tungsten bispterin cofactor synthase (__Ecoli_panGEMs__BWCOS)
   Adenylated molybdopterin + Tungsten binding cofactor → Tungsten bispterin cofactor + adenosine 5'-monophosphate(2-) + copper(2+)  (cytosol)
   Genes: OOMANIEK_02324

87. Tungsten bispterin guanine dinucleotide synthase (single GDP) (__Ecoli_panGEMs__BWCOGDS1)
   Tungsten bispterin cofactor + GTP(4-) + hydron → Tungsten bispterin cofactor mono-guanine dinucleotide + diphosphate(3-)  (cytosol)
   Genes: (OOMANIEK_00414 and OOMANIEK_00415) or OOMANIEK_00414

88. Tungsten bispterin guanine dinucleotide synthase (__Ecoli_panGEMs__BWCOGDS2)
   Tungsten bispterin cofactor mono-guanine dinucleotide + GTP(4-) + hydron → Tungsten bispterin cofactor guanine dinucleotide + diphosphate(3-)  (cytosol)
   Genes: (OOMANIEK_00414 and OOMANIEK_00415) or OOMANIEK_00414

89. Tungsten pterin cofactor synthase (__Ecoli_panGEMs__WCOS)
   Adenylated molybdopterin + 2 hydron + tungstate → Tungsten binding cofactor + adenosine 5'-monophosphate(2-) + copper(2+) + H2O  (cytosol)
   Genes: OOMANIEK_02324

90. Molybdenum cofactor synthase (__Ecoli_panGEMs__MOCOS)
   Adenylated molybdopterin + 2 hydron + molybdate → Molybdenum cofactor + adenosine 5'-monophosphate(2-) + copper(2+) + H2O  (cytosol)
   Genes: OOMANIEK_02324

91. Molybdopterin guanine dinucleotide synthase (__Ecoli_panGEMs__MOGDS)
   Molybdenum cofactor + GTP(4-) + hydron → Molybdopterin guanine dinucleotide + diphosphate(3-)  (cytosol)
   Genes: (OOMANIEK_00414 and OOMANIEK_00415) or OOMANIEK_00414

92. Molybdopterin cytidine dinucleotide synthase (__Ecoli_panGEMs__MOCDS)
   Molybdenum cofactor + CTP(4-) + hydron → Molybdopterin cytosine dinucleotide + diphosphate(3-)  (cytosol)
   Genes: OOMANIEK_04932

93. 1-hydroxy-2-methyl-2-(E)-butenyl 4-diphosphate reductase (ipdp) (IPDPS), EC 1.17.1.2
   (2E)-4-hydroxy-3-methylbut-2-enyl diphosphate(3-) + hydron + NADH(2-) → H2O + isopentenyl diphosphate(3-) + NAD(1-)  (cytosol)
   Genes: OOMANIEK_01344

94. isopentenyl-diphosphate D-isomerase (IPDDI), EC 5.3.3.2
   isopentenyl diphosphate(3-) ⇌ prenyl diphosphate(3-)  (cytosol)
   Genes: OOMANIEK_04944

95. NAD kinase (NADK), EC 2.7.1.23
   ATP(4-) + NAD(1-) → ADP(3-) + hydron + NADP(3-)  (cytosol)
   Genes: OOMANIEK_04659

96. FMN reductase (__Ecoli_panGEMs__FMNRx2)
   FMN + hydron + NADPH(4-) → FMNH2(2-) + NADP(3-)  (cytosol)
   Genes: OOMANIEK_00427 or OOMANIEK_02435 or (OOMANIEK_04801 and OOMANIEK_04800)

97. dihydrofolate reductase (DHFR), EC 1.5.1.3
   dihydrofolate(2-) + hydron + NADPH(4-) ⇌ NADP(3-) + (6S)-5,6,7,8-tetrahydrofolate(2-)  (cytosol)
   Genes: OOMANIEK_03383 or OOMANIEK_01364

98. diaminohydroxyphosphoribosylaminopryrimidine deaminase (25drapp) (DHPPDA2), EC 3.5.4.26
   2,5-diamino-6-(1-D-ribosylamino)pyrimidin-4(3H)-one 5'-phosphate(2-) + H2O + hydron → 5-amino-6-(5-phospho-D-ribosylamino)uracil(2-) + ammonium  (cytosol)
   Genes: OOMANIEK_01778

99. aspartate 1-decarboxylase (ASP1DC), EC 4.1.1.11, 4.1.1.15
   L-aspartate(1-) + hydron → beta-alanine + CO2  (cytosol)
   Genes: OOMANIEK_01445

100. pantothenate synthase (PANTS), EC 6.3.2.1
   beta-alanine + ATP(4-) + (R)-pantoate → adenosine 5'-monophosphate(2-) + hydron + (R)-pantothenate + diphosphate(3-)  (cytosol)
   Genes: OOMANIEK_01447

101. Biotin sulfoxide reductase (BSORy), EC 1.-.-.-
   biotinate sulfoxide(1-) + hydron + NADPH(4-) → biotinate + H2O + NADP(3-)  (cytosol)
   Genes: OOMANIEK_00728

102. Biotin sulfoxide reductase (BSORx)
   biotinate sulfoxide(1-) + hydron + NADH(2-) → biotinate + H2O + NAD(1-)  (cytosol)
   Genes: OOMANIEK_00728

103. NAD nucleosidase (NADN), EC 3.2.2.5, 3.2.2.6, 3.5.1.-
   H2O + NAD(1-) → ADP-D-ribose(2-) + hydron + nicotinamide  (cytosol)

104. Erythrose 4-phosphate dehydrogenase (E4PD), EC 1.2.1.72
   D-erythrose 4-phosphate(2-) + H2O + NAD(1-) ⇌ 4-O-phosphonato-D-erythronate(3-) + 2 hydron + NADH(2-)  (cytosol)
   Genes: OOMANIEK_04981 or OOMANIEK_03552 or OOMANIEK_03254

105. Erythronate 4-phosphate (4per) dehydrogenase (PERD), EC 1.1.1.290
   4-O-phosphonato-D-erythronate(3-) + NAD(1-) ⇌ hydron + NADH(2-) + (R)-3-hydroxy-2-oxo-4-(phosphonatoooxy)butanoate  (cytosol)
   Genes: OOMANIEK_04274

106. 2-dehydropantoate 2-reductase (DPR), EC 1.1.1.169
   2-dehydropantoate + hydron + NADPH(4-) → NADP(3-) + (R)-pantoate  (cytosol)
   Genes: OOMANIEK_01789 or OOMANIEK_00500

107. flavin reductase (NAD) (FLVRx), EC 1.5.1.36, 1.5.1.41
   hydron + NADH(2-) + riboflavin → NAD(1-) + 1,5-dihydroriboflavin  (cytosol)
   Genes: OOMANIEK_00427

108. Pyridoxine 5'-phosphate synthase (PDX5PS)
   1-deoxy-D-xylulose 5-phosphate(2-) + NAD(1-) + 4-(phosphonatooxy)-L-threonine(2-) → CO2 + 2 H2O + hydron + NADH(2-) + pyridoxine 5'-phosphate(2-) + phosphate  (cytosol)
   Genes: OOMANIEK_04610 and OOMANIEK_01370

109. FMN reductase (__Ecoli_panGEMs__FMNRx)
   FMN + hydron + NADH(2-) → FMNH2(2-) + NAD(1-)  (cytosol)
   Genes: OOMANIEK_02435 or OOMANIEK_00427